AGORA2 Tyzzerella nov ERR171258: Galactose metabolism
Organism: Tyzzerella nov ERR171258
4 reactions and 10 genes.

1. b-galactosidase, EC 3.2.1.23
   Water + Lactose → D-Galactose + D-glucose  (cytosol)
   Genes: ERR171258.contigs.RAST.CDS.1640 or ERR171258.contigs.RAST.CDS.2400 or ERR171258.contigs.RAST.CDS.980 or ERR171258.contigs.RAST.CDS.2737 or ERR171258.contigs.RAST.CDS.1862 or ERR171258.contigs.RAST.CDS.1638

2. Galactokinase, EC 2.7.1.6
   ATP + D-Galactose → ADP + D-galactopyranose 1-phosphate + proton  (cytosol)
   Genes: ERR171258.contigs.RAST.CDS.1906

3. Galactose-1-Phosphate Uridylyltransferase, EC 2.7.7.10, 2.7.7.64
   D-galactopyranose 1-phosphate + proton + UTP ⇌ Diphosphate + UDP-D-galactose(2-)  (cytosol)
   Genes: ERR171258.contigs.RAST.CDS.1907

4. UDPglucose 4-Epimerase, EC 5.1.3.2
   UDPglucose ⇌ UDP-D-galactose(2-)  (cytosol)
   Genes: ERR171258.contigs.RAST.CDS.2190 or ERR171258.contigs.RAST.CDS.2578